One subsystem of EMBL GEMs Mycobacterium rhodesiae JS60, a genome-scale metabolic model of Mycobacterium rhodesiae JS60: 37 reactions and 26 genes.
The model file names no subsystems; reactions are grouped by the subsystem or pathway that their identifiers have in BiGG, VMH, KEGG or MetaCyc, so a group may be only a fragment of its pathway.

reaction | equation | compartment | EC | gene rule | PMID
Chloride transport out via proton antiport (2:1) (periplasm) | H+ [cytosol] + 2 Chloride [periplasm] → 2 Chloride [cytosol] + H+ [periplasm] | several | - | WP_005147050.1 | -
Copper (Cu+2) ABC transporter (periplasm) | ATP [cytosol] + Cu2+ [cytosol] + H2O [cytosol] → ADP [cytosol] + H+ [cytosol] + Phosphate [cytosol] + Cu2+ [periplasm] | several | 3.6.3.4 | WP_036421900.1 or WP_050950350.1 | -
Glycosyl transferase | Enterochelin + UDPglucose → H+ + UDP + Enterobactin monoglycosylated | cytosol | - | - | -
Glycosyl transferase | UDPglucose + Enterobactin monoglycosylated → H+ + UDP + Salmochelin-S4 | cytosol | - | - | -
FMNH2-dependent monooxygenase | Reduced FMN + Isethionic acid + O2 → FMN + Glycolaldehyde + H+ + H2O + Sulfite | cytosol | 1.14.14.5 | WP_005144342.1 | -
FMNH2-dependent monooxygenase (methanesulfonate) | Reduced FMN + Methanesulfonate + O2 → Formaldehyde + FMN + H+ + H2O + Sulfite | cytosol | 1.14.14.5 | WP_005144342.1 | -
FMNH2-dependent monooxygenase (ethanesulfonate) | Ethanesulfonate + Reduced FMN + O2 → Acetaldehyde + FMN + H+ + H2O + Sulfite | cytosol | - | WP_005144342.1 | -
FMNH2-dependent monooxygenase (butanesulfonate) | Butanesulfonate + Reduced FMN + O2 → Butanal + FMN + H+ + H2O + Sulfite | cytosol | 1.14.14.5 | WP_005144342.1 | -
FMNH2-dependent monooxygenase (sulfoacetate) | Reduced FMN + O2 + Sulfoacetate → FMN + Glyoxylate + H+ + H2O + Sulfite | cytosol | - | WP_005144342.1 | -
Iron (II) transport via ABC system (periplasm) | ATP [cytosol] + H2O [cytosol] + Fe2+ [periplasm] → ADP [cytosol] + Fe2+ [cytosol] + H+ [cytosol] + Phosphate [cytosol] | several | - | WP_005138753.1 or WP_005145024.1 | -
Iron (II) transport in via proton symport (periplasm) | Fe2+ [periplasm] + H+ [periplasm] → Fe2+ [cytosol] + H+ [cytosol] | several | - | WP_005139664.1 | -
Enterochelin transport (secretion periplasm) | Enterochelin [periplasm] + H+ [periplasm] → H+ [cytosol] + Enterochelin [extracellular space] | several | - | WP_081478886.1 | -
Ferroxidase | 4 Fe2+ + 4 H+ + O2 → 4 Fe3+ + 2 H2O | periplasm | 1.16.3.1 | WP_005142492.1 | -
Mercury (Hg+2) ABC transporter (periplasm) | ATP [cytosol] + H2O [cytosol] + Hg2+ [cytosol] → ADP [cytosol] + H+ [cytosol] + Phosphate [cytosol] + Hg2+ [periplasm] | several | - | WP_050950350.1 | -
Magnesium (Mg+2) ABC transporter (ubtake, periplasm) | ATP [cytosol] + H2O [cytosol] + Magnesium [periplasm] → ADP [cytosol] + H+ [cytosol] + Magnesium [cytosol] + Phosphate [cytosol] | several | 3.6.3.2 | WP_005145392.1 or WP_005149071.1 | -
Manganese (Mn+2) transport out via proton antiport (periplasm) | Mn2+ [cytosol] + H+ [periplasm] → H+ [cytosol] + Mn2+ [periplasm] | several | - | WP_005140451.1 | -
Sodium proton antiporter (H:NA is 2) (periplasm) | Sodium [cytosol] + 2 H+ [periplasm] → 2 H+ [cytosol] + Sodium [periplasm] | several | - | WP_005143147.1 or WP_005145740.1 | -
Sodium transport out via proton antiport (cytoplasm to periplasm) | Sodium [cytosol] + H+ [periplasm] → H+ [cytosol] + Sodium [periplasm] | several | - | WP_005138551.1 or WP_005144898.1 or WP_005146891.1 | -
Ammonia reversible transport (periplasm) | Ammonium [periplasm] ⇌ Ammonium [cytosol] | several | - | none (spontaneous) | -
Nitrite transport in via proton symport, reversible (periplasm) | H+ [periplasm] + Nitrite [periplasm] ⇌ H+ [cytosol] + Nitrite [cytosol] | several | - | WP_005148157.1 | -
O2 transport via diffusion (periplasm) | O2 [periplasm] ⇌ O2 [cytosol] | several | - | none (spontaneous) | -
Salmochelin S4 transport secretion periplasm | H+ [periplasm] + Salmochelin-S4 [periplasm] → H+ [cytosol] + Salmochelin-S4 [extracellular space] | several | - | - | -
Cadmium (Cd+2) ABC transporter (periplasm) | ATP [cytosol] + Cadmium [cytosol] + H2O [cytosol] → ADP [cytosol] + H+ [cytosol] + Phosphate [cytosol] + Cadmium [periplasm] | several | 3.6.3.46 | WP_050950350.1 | -
Cadmium (+2) transport in via permease (no H+) | Cadmium [periplasm] → Cadmium [cytosol] | several | - | - | -
Cadmium (Cd+2) transport out via proton antiport (periplasm) | Cadmium [cytosol] + H+ [periplasm] → H+ [cytosol] + Cadmium [periplasm] | several | - | WP_005140451.1 | -
Cobalt (Co+2) ABC transporter (periplasm) | ATP [cytosol] + Co2+ [cytosol] + H2O [cytosol] → ADP [cytosol] + H+ [cytosol] + Phosphate [cytosol] + Co2+ [periplasm] | several | - | WP_005143546.1 or WP_050950350.1 | -
Cobalt II transport via ABC system periplasm I | ATP [cytosol] + H2O [cytosol] + Co2+ [periplasm] → ADP [cytosol] + Co2+ [cytosol] + H+ [cytosol] + Phosphate [cytosol] | several | - | - | -
Cobalt (Co+2) transport out via proton antiport (periplasm) | Co2+ [cytosol] + H+ [periplasm] → H+ [cytosol] + Co2+ [periplasm] | several | - | WP_005140451.1 | -
Cobalt transport in via permease (no H+) | Co2+ [periplasm] → Co2+ [cytosol] | several | - | - | -
Potassium transport in via proton symport (periplasm) | H+ [periplasm] + Potassium [periplasm] → H+ [cytosol] + Potassium [cytosol] | several | - | WP_005139611.1 or WP_005140596.1 or WP_005142388.1 or WP_005145737.1 | -
Potassium transport out via proton antiport (periplasm) | Potassium [cytosol] + H+ [periplasm] → H+ [cytosol] + Potassium [periplasm] | several | - | WP_005144898.1 or WP_005146891.1 | -
Nickle (Ni+2) ABC transporter (periplasm) | ATP [cytosol] + H2O [cytosol] + Nickel [cytosol] → ADP [cytosol] + H+ [cytosol] + Phosphate [cytosol] + Nickel [periplasm] | several | 3.6.3.24 | WP_050950350.1 | -
Nickel transport via ABC system (uptake, periplasm) | ATP [cytosol] + H2O [cytosol] + Nickel [periplasm] → ADP [cytosol] + H+ [cytosol] + Nickel [cytosol] + Phosphate [cytosol] | several | 3.6.3.24 | WP_005145392.1 or (WP_005149292.1 and WP_005149294.1 and WP_036425428.1) | -
Nickle (Ni+2) transport out via proton antiport (periplasm) | Nickel [cytosol] + H+ [periplasm] → H+ [cytosol] + Nickel [periplasm] | several | - | WP_005140451.1 | -
Zinc (Zn+2) ABC transporter, efflux (periplasm) | ATP [cytosol] + H2O [cytosol] + Zinc [cytosol] → ADP [cytosol] + H+ [cytosol] + Phosphate [cytosol] + Zinc [periplasm] | several | 3.6.3.5 | WP_050950350.1 | -
Zinc transport in via permease (no H+) | Zinc [periplasm] → Zinc [cytosol] | several | - | - | -
Zinc (Zn+2) transport out via proton antiport (periplasm) | Zinc [cytosol] + H+ [periplasm] → H+ [cytosol] + Zinc [periplasm] | several | - | WP_005140451.1 | -

Subsystem: Inorganic Ion Transport and Metabolism